Microbial metabolism in diverse environments in an organism or community that the file does not name
Subsystem of model_Formicicum_model (pg42876/Formicicum_project), a genome-scale metabolic model of an organism or community that the file does not name. It holds 55 reactions and 78 genes.

1. 2-Phospho-D-glycerate <=> Phosphoenolpyruvate + H2O (R00658__cytop), EC 4.2.1.11
   2-Phospho-D-glycerate <=> Phosphoenolpyruvate + H2O  (cytoplasmic)
   Genes: A994_05496 or A994_05866

2. Orthophosphate + Oxaloacetate <=> H2O + Phosphoenolpyruvate + CO2 (R00345__cytop), EC 4.1.1.31
   Orthophosphate + Oxaloacetate <=> Phosphoenolpyruvate + CO2 + H2O  (cytoplasmic)
   Genes: A994_11132

3. 2 ATP + Ammonia + CO2 + H2O => 2 ADP + Orthophosphate + Carbamoyl phosphate (R00149__cytop), EC 6.3.4.16
   Ammonia + CO2 + 2 ATP + H2O => 2 ADP + Orthophosphate + Carbamoyl phosphate  (cytoplasmic)
   Genes: A994_09733

4. Ammonia + 3 NADP+ + 2 H2O => Nitrite + 3 NADPH + 3 H+ (R00789__cytop), EC 1.7.1.4
   3 NADP+ + Ammonia + 2 H2O => 3 NADPH + 3 H+ + Nitrite  (cytoplasmic)
   Genes: A994_11127

5. Ammonia + 3 NAD+ + 2 H2O => Nitrite + 3 NADH + 3 H+ (R00787__cytop), EC 1.7.1.4, 1.7.1.15
   Ammonia + 3 NAD+ + 2 H2O => 3 NADH + 3 H+ + Nitrite  (cytoplasmic)
   Genes: A994_11127

6. 2,3,4,5-Tetrahydrodipicolinate + NAD+ + H2O <=> (2S,4S)-4-Hydroxy-2,3,4,5-tetrahydrodipicolinate + NADH + H+ (R04198__cytop), EC 1.17.1.8
   2,3,4,5-Tetrahydrodipicolinate + NAD+ + H2O <=> (2S,4S)-4-Hydroxy-2,3,4,5-tetrahydrodipicolinate + NADH + H+  (cytoplasmic)
   Genes: A994_05826 or A994_11512

7. 2,3,4,5-Tetrahydrodipicolinate + NADP+ + H2O <=> (2S,4S)-4-Hydroxy-2,3,4,5-tetrahydrodipicolinate + NADPH + H+ (R04199__cytop), EC 1.17.1.8
   NADP+ + 2,3,4,5-Tetrahydrodipicolinate + H2O <=> (2S,4S)-4-Hydroxy-2,3,4,5-tetrahydrodipicolinate + NADPH + H+  (cytoplasmic)
   Genes: A994_05826 or A994_11512

8. ATP + Succinate + CoA <=> ADP + Orthophosphate + Succinyl-CoA (R00405__cytop), EC 6.2.1.5
   Succinate + CoA + ATP <=> Succinyl-CoA + ADP + Orthophosphate  (cytoplasmic)
   Genes: A994_06371 or A994_04285

9. 2-Oxoglutarate + CoA + NAD+ <=> Succinyl-CoA + CO2 + NADH + H+ (R08549__cytop), EC 1.2.4.2, 2.3.1.61, 1.8.1.4
   CoA + NAD+ + 2-Oxoglutarate <=> Succinyl-CoA + CO2 + NADH + H+  (cytoplasmic)
   Genes: A994_04755

10. beta-D-Fructose 1,6-bisphosphate <=> Glycerone phosphate + D-Glyceraldehyde 3-phosphate (R01070__cytop), EC 4.1.2.13
   beta-D-Fructose 1,6-bisphosphate <=> D-Glyceraldehyde 3-phosphate + Glycerone phosphate  (cytoplasmic)
   Genes: A994_08496

11. D-Glyceraldehyde 3-phosphate <=> Glycerone phosphate (R01015__cytop), EC 5.3.1.1
   D-Glyceraldehyde 3-phosphate <=> Glycerone phosphate  (cytoplasmic)
   Genes: A994_04310

12. D-Fructose 1,6-bisphosphate <=> Glycerone phosphate + D-Glyceraldehyde 3-phosphate (R01068__cytop), EC 4.1.2.13
   D-Fructose 1,6-bisphosphate <=> D-Glyceraldehyde 3-phosphate + Glycerone phosphate  (cytoplasmic)
   Genes: A994_08496

13. D-Glyceraldehyde 3-phosphate + Orthophosphate + NAD+ <=> 3-Phospho-D-glyceroyl phosphate + NADH + H+ (R01061__cytop), EC 1.2.1.59, 1.2.1.12
   D-Glyceraldehyde 3-phosphate + Orthophosphate + NAD+ <=> 3-Phospho-D-glyceroyl phosphate + NADH + H+  (cytoplasmic)
   Genes: A994_05085

14. ATP + 3-Phospho-D-glycerate <=> ADP + 3-Phospho-D-glyceroyl phosphate (R01512__cytop), EC 2.7.2.3
   ATP + 3-Phospho-D-glycerate <=> 3-Phospho-D-glyceroyl phosphate + ADP  (cytoplasmic)
   Genes: pgk [A994_04315]

15. D-Glyceraldehyde 3-phosphate + Orthophosphate + NADP+ <=> 3-Phospho-D-glyceroyl phosphate + NADPH + H+ (R01063__cytop), EC 1.2.1.59, 1.2.1.13
   D-Glyceraldehyde 3-phosphate + NADP+ + Orthophosphate <=> 3-Phospho-D-glyceroyl phosphate + NADPH + H+  (cytoplasmic)
   Genes: A994_05085

16. ATP + L-Aspartate <=> ADP + 4-Phospho-L-aspartate (R00480__cytop), EC 2.7.2.4
   L-Aspartate + ATP <=> ADP + 4-Phospho-L-aspartate  (cytoplasmic)
   Genes: A994_11522

17. L-Aspartate 4-semialdehyde + Orthophosphate + NADP+ <=> 4-Phospho-L-aspartate + NADPH + H+ (R02291__cytop), EC 1.2.1.11
   NADP+ + L-Aspartate 4-semialdehyde + Orthophosphate <=> NADPH + H+ + 4-Phospho-L-aspartate  (cytoplasmic)
   Genes: A994_11507

18. 2 Reduced ferredoxin + Succinyl-CoA + CO2 + 2 H+ => 2 Oxidized ferredoxin + 2-Oxoglutarate + CoA (R01197__extr), EC 1.2.7.3
   CO2 + Succinyl-CoA + 2 Reduced ferredoxin + 2 H+ => 2-Oxoglutarate + CoA + 2 Oxidized ferredoxin  (extracellular)
   Genes: A994_04075 or A994_04085 or A994_04270 or A994_04275 or A994_04090 or A994_04280

19. L-Homoserine + NADP+ <=> L-Aspartate 4-semialdehyde + NADPH + H+ (R01775__cytop), EC 1.1.1.3
   L-Homoserine + NADP+ <=> NADPH + L-Aspartate 4-semialdehyde + H+  (cytoplasmic)
   Genes: A994_00095 or A994_10539

20. L-Aspartate 4-semialdehyde + Pyruvate => (2S,4S)-4-Hydroxy-2,3,4,5-tetrahydrodipicolinate + H2O (R10147__cytop), EC 4.3.3.7
   L-Aspartate 4-semialdehyde + Pyruvate => (2S,4S)-4-Hydroxy-2,3,4,5-tetrahydrodipicolinate + H2O  (cytoplasmic)
   Genes: A994_11517

21. L-Homoserine + NAD+ <=> L-Aspartate 4-semialdehyde + NADH + H+ (R01773__cytop), EC 1.1.1.3
   L-Homoserine + NAD+ <=> L-Aspartate 4-semialdehyde + NADH + H+  (cytoplasmic)
   Genes: A994_00095 or A994_10539

22. 2-Phospho-D-glycerate <=> 3-Phospho-D-glycerate (R01518__cytop), EC 5.4.2.12, 5.4.2.11
   2-Phospho-D-glycerate <=> 3-Phospho-D-glycerate  (cytoplasmic)
   Genes: A994_10534 or A994_10088

23. (S)-Malate + NAD+ <=> Oxaloacetate + NADH + H+ (R00342__cytop), EC 1.1.1.37, 1.1.1.299
   (S)-Malate + NAD+ <=> Oxaloacetate + NADH + H+  (cytoplasmic)
   Genes: A994_08481

24. L-Aspartate + 2-Oxoglutarate <=> Oxaloacetate + L-Glutamate (R00355__cytop), EC 2.6.1.1
   L-Aspartate + 2-Oxoglutarate <=> Oxaloacetate + L-Glutamate  (cytoplasmic)
   Genes: A994_06171

25. L-Glutamate + NADP+ + H2O <=> 2-Oxoglutarate + Ammonia + NADPH + H+ (R00248__cytop), EC 1.4.1.4, 1.4.1.3, 1.4.1.13
   NADP+ + L-Glutamate + H2O <=> NADPH + Ammonia + 2-Oxoglutarate + H+  (cytoplasmic)
   Genes: A994_08441 or A994_05285 or A994_09251

26. 2 L-Glutamate + NADP+ <=> L-Glutamine + 2-Oxoglutarate + NADPH + H+ (R00114__cytop), EC 1.4.1.13
   NADP+ + 2 L-Glutamate <=> L-Glutamine + NADPH + 2-Oxoglutarate + H+  (cytoplasmic)
   Genes: A994_09251 or A994_08441 or A994_05285

27. ATP + L-Glutamate + Ammonia => ADP + Orthophosphate + L-Glutamine (R00253__cytop), EC 6.3.1.2
   Ammonia + ATP + L-Glutamate => L-Glutamine + ADP + Orthophosphate  (cytoplasmic)
   Genes: A994_02540

28. ATP + D-Ribose 5-phosphate <=> AMP + 5-Phospho-alpha-D-ribose 1-diphosphate (R01049__cytop), EC 2.7.6.1
   D-Ribose 5-phosphate + ATP <=> AMP + 5-Phospho-alpha-D-ribose 1-diphosphate  (cytoplasmic)
   Genes: A994_09648

29. D-Ribose 5-phosphate <=> D-Ribulose 5-phosphate (R01056__cytop), EC 5.3.1.6
   D-Ribose 5-phosphate <=> D-Ribulose 5-phosphate  (cytoplasmic)
   Genes: A994_03148

30. D-Ribulose 5-phosphate + Formaldehyde <=> D-arabino-Hex-3-ulose 6-phosphate (R05338__cytop), EC 4.1.2.43
   D-Ribulose 5-phosphate + Formaldehyde <=> D-arabino-Hex-3-ulose 6-phosphate  (cytoplasmic)
   Genes: A994_10173 or A994_01785

31. D-arabino-Hex-3-ulose 6-phosphate <=> beta-D-Fructose 6-phosphate (R09780__cytop), EC 5.3.1.27
   D-arabino-Hex-3-ulose 6-phosphate <=> beta-D-Fructose 6-phosphate  (cytoplasmic)
   Genes: A994_08696 or A994_02305

32. beta-D-Fructose 1,6-bisphosphate + H2O <=> beta-D-Fructose 6-phosphate + Orthophosphate (R04780__cytop), EC 3.1.3.11
   H2O + beta-D-Fructose 1,6-bisphosphate <=> Orthophosphate + beta-D-Fructose 6-phosphate  (cytoplasmic)
   Genes: A994_05250 or A994_08496

33. D-arabino-Hex-3-ulose 6-phosphate <=> D-Fructose 6-phosphate (R05339__cytop), EC 5.3.1.27
   D-arabino-Hex-3-ulose 6-phosphate <=> D-Fructose 6-phosphate  (cytoplasmic)
   Genes: A994_08696 or A994_02305

34. D-Fructose 1,6-bisphosphate + H2O <=> D-Fructose 6-phosphate + Orthophosphate (R00762__cytop), EC 3.1.3.11
   D-Fructose 1,6-bisphosphate + H2O <=> Orthophosphate + D-Fructose 6-phosphate  (cytoplasmic)
   Genes: A994_05250 or A994_08496

35. (S)-Malate + NAD+ <=> Pyruvate + CO2 + NADH + H+ (R00214__cytop), EC 1.1.1.38, 1.1.1.39
   (S)-Malate + NAD+ <=> CO2 + NADH + Pyruvate + H+  (cytoplasmic)
   Genes: A994_01360

36. Pyruvate + CoA + NAD+ <=> Acetyl-CoA + CO2 + NADH + H+ (R00209__cytop), EC 1.2.4.1, 2.3.1.12, 1.8.1.4
   CoA + NAD+ + Pyruvate <=> CO2 + NADH + Acetyl-CoA + H+  (cytoplasmic)
   Genes: A994_04755

37. ATP + Acetate + CoA <=> ADP + Acetyl-CoA + Orthophosphate (R00229__cytop), EC 6.2.1.13
   Acetate + CoA + ATP <=> ADP + Orthophosphate + Acetyl-CoA  (cytoplasmic)
   Genes: A994_05891

38. L-Serine + Acetyl-CoA <=> O-Acetyl-L-serine + CoA (R00586__cytop), EC 2.3.1.30
   L-Serine + Acetyl-CoA <=> O-Acetyl-L-serine + CoA  (cytoplasmic)
   Genes: A994_10569

39. O-Acetyl-L-serine + Hydrogen sulfide => L-Cysteine + Acetate (R00897__cytop), EC 2.5.1.65, 2.5.1.47
   O-Acetyl-L-serine + Hydrogen sulfide => L-Cysteine + Acetate  (cytoplasmic)
   Genes: A994_10574

40. ATP + Acetate + CoA => AMP + Diphosphate + Acetyl-CoA (R00235__cytop), EC 6.2.1.1
   Acetate + CoA + ATP => Diphosphate + AMP + Acetyl-CoA  (cytoplasmic)
   Genes: A994_04065 or A994_11202 or A994_08286 or A994_01605

41. Acetyl-CoA + Co(I) corrinoid protein + H+ => CO + Methyl-Co(III) corrinoid protein + CoA (R08433__cytop), EC 2.3.1.169
   Acetyl-CoA + H+ + Co(I) corrinoid protein => CO + CoA + Methyl-Co(III) corrinoid protein  (cytoplasmic)
   Genes: A994_07020

42. CO + H2O + 2 Oxidized ferredoxin => CO2 + 2 Reduced ferredoxin + 2 H+ (R07157__cytop), EC 1.2.7.4
   CO + 2 Oxidized ferredoxin + H2O => CO2 + 2 Reduced ferredoxin + 2 H+  (cytoplasmic)
   Genes: A994_07010

43. Coenzyme B + Coenzyme M + 2 Oxidized ferredoxin <=> Coenzyme M 7-mercaptoheptanoylthreonine-phosphate heterodisulfide + 2 Reduced ferredoxin + 2 H+ (R11931__cytop), EC 1.8.7.3
   Coenzyme B + Coenzyme M + 2 Oxidized ferredoxin <=> 2 Reduced ferredoxin + Coenzyme M 7-mercaptoheptanoylthreonine-phosphate heterodisulfide + 2 H+  (cytoplasmic)
   Genes: A994_10609

44. Coenzyme B + Coenzyme M + 2 Reduced ferredoxin + 2 H+ <=> Coenzyme M 7-mercaptoheptanoylthreonine-phosphate heterodisulfide + 2 Oxidized ferredoxin + 2 Hydrogen (R11943__cytop), EC 1.8.98.5
   Coenzyme B + 2 Reduced ferredoxin + Coenzyme M + 2 H+ <=> 2 Oxidized ferredoxin + Coenzyme M 7-mercaptoheptanoylthreonine-phosphate heterodisulfide + 2 Hydrogen  (cytoplasmic)
   Genes: A994_06301 or A994_01060 or A994_10604 or A994_10599 or A994_06306

45. Formylmethanofuran + 2 Oxidized ferredoxin + H2O => Methanofuran + 2 Reduced ferredoxin + CO2 + 2 H+ (R03015__cytop), EC 1.2.7.12
   Formylmethanofuran + 2 Oxidized ferredoxin + H2O => Methanofuran + 2 Reduced ferredoxin + CO2 + 2 H+  (cytoplasmic)
   Genes: A994_02350 or A994_02355

46. 2 Reduced ferredoxin + Acetyl-CoA + CO2 + 2 H+ => 2 Oxidized ferredoxin + Pyruvate + CoA (R01196__cytop), EC 1.2.7.11, 1.2.7.1
   2 Reduced ferredoxin + CO2 + Acetyl-CoA + 2 H+ => CoA + 2 Oxidized ferredoxin + Pyruvate  (cytoplasmic)
   Genes: A994_07185 or A994_07180 or A994_07195

47. ATP + Pyruvate + H2O => AMP + Phosphoenolpyruvate + Orthophosphate (R00199__cytop), EC 2.7.9.2
   ATP + H2O + Pyruvate => Phosphoenolpyruvate + AMP + Orthophosphate  (cytoplasmic)
   Genes: A994_08991 or A994_11812 or A994_06410

48. ATP + Pyruvate + HCO3- => ADP + Orthophosphate + Oxaloacetate (R00344__cytop), EC 6.4.1.1
   ATP + HCO3- + Pyruvate => ADP + Orthophosphate + Oxaloacetate  (cytoplasmic)
   Genes: A994_05711 or A994_06500

49. Methanofuran + 5-Formyl-5,6,7,8-tetrahydromethanopterin => Formylmethanofuran + 5,6,7,8-Tetrahydromethanopterin (R03390__cytop), EC 1.17.1.1
   Methanofuran + 5-Formyl-5,6,7,8-tetrahydromethanopterin => Formylmethanofuran + 5,6,7,8-Tetrahydromethanopterin  (cytoplasmic)

50. Formylmethanofuran + H2O <=> Formate + Methanofuran (R08060__cytop), EC 1.2.7.12
   Formylmethanofuran + H2O <=> Methanofuran + Formate  (cytoplasmic)
   Genes: A994_02355 or A994_02350

51. Formate + NAD+ => H+ + CO2 + NADH (R00519__cytop), EC 1.17.1.9
   NAD+ + Formate => CO2 + NADH + H+  (cytoplasmic)
   Genes: A994_02230 or A994_07731 or A994_02220 or A994_07726 or A994_02360

52. 5,6,7,8-Tetrahydromethanopterin + Formaldehyde <=> 5,10-Methylenetetrahydromethanopterin + H2O (R08058__cytop), EC 4.2.1.147
   Formaldehyde + 5,6,7,8-Tetrahydromethanopterin <=> 5,10-Methylenetetrahydromethanopterin + H2O  (cytoplasmic)
   Genes: A994_01785

53. 5,10-Methylenetetrahydromethanopterin + Coenzyme F420 + H+ <=> 5,10-Methenyltetrahydromethanopterin + Reduced coenzyme F420 (R04456__cytop), EC 1.5.98.1
   5,10-Methylenetetrahydromethanopterin + Coenzyme F420 + H+ <=> Reduced coenzyme F420 + 5,10-Methenyltetrahydromethanopterin  (cytoplasmic)
   Genes: A994_01740

54. Coenzyme F420 + Hydrogen <=> Reduced coenzyme F420 (R03025__cytop), EC 1.12.98.1
   Coenzyme F420 + Hydrogen <=> Reduced coenzyme F420  (cytoplasmic)
   Genes: A994_00815 or A994_00820 or A994_08446 or A994_07476 or A994_00830

55. 5,10-Methenyltetrahydromethanopterin + H2O <=> 5-Formyl-5,6,7,8-tetrahydromethanopterin + H+ (R03464__cytop), EC 3.5.4.27
   5,10-Methenyltetrahydromethanopterin + H2O <=> H+ + 5-Formyl-5,6,7,8-tetrahydromethanopterin  (cytoplasmic)
   Genes: A994_09598